Lactobacillus casei strain P1 (Tjmoutinho/Lactobacillus): Glycerophospholipid metabolism
Organism: Lacticaseibacillus casei
10 reactions and 9 genes.
The model file names no subsystems; reactions are grouped by the subsystem or pathway that their identifiers have in BiGG, VMH, KEGG or MetaCyc, so a group may be only a fragment of its pathway.

1. sn-Glycero-3-phosphocholine glycerophosphohydrolase, EC 3.1.4.2, 3.1.4.46
   H2O + Glycerophosphocholine → H+ + Glycerol-3-phosphate + Choline  (cytosol)
   Genes: 1582__SBML_DOTiSBML_DOT__peg_._1327 or 1582__SBML_DOTiSBML_DOT__peg_._2824 or 1582__SBML_DOTiSBML_DOT__peg_._2963

2. sn-Glycerol-3-phosphate:NADP+ 2-oxidoreductase, EC 1.1.1.94
   NADP + Glycerol-3-phosphate ⇌ NADPH + H+ + Glycerone-phosphate  (cytosol)
   Genes: 1582__SBML_DOTiSBML_DOT__peg_._2633 or 1582__SBML_DOTiSBML_DOT__peg_._2633

3. sn-Glycerol-3-phosphate:NAD+ 2-oxidoreductase, EC 1.1.1.8, 1.1.1.94
   NAD + Glycerol-3-phosphate ⇌ NADH + H+ + Glycerone-phosphate  (cytosol)
   Genes: 1582__SBML_DOTiSBML_DOT__peg_._2633 or 1582__SBML_DOTiSBML_DOT__peg_._2633

4. Acyl-CoA:glycerone-phosphate O-acyltransferase, EC 2.3.1.42
   Glycerone-phosphate + Acyl-CoA ⇌ CoA + Acylglycerone phosphate  (cytosol)
   Genes: 1582__SBML_DOTiSBML_DOT__peg_._1100

5. sn-Glycerol-3-phosphate:(acceptor) 2-oxidoreductase, EC 1.1.5.3, 1.1.99.5
   FAD + H+ + Glycerol-3-phosphate ⇌ Glycerone-phosphate + FADH2  (cytosol)
   Genes: 1582__SBML_DOTiSBML_DOT__peg_._1164

6. sn-Glycero-3-phosphoethanolamine glycerophosphohydrolase, EC 3.1.4.2, 3.1.4.46
   H2O + Glycerophosphoethanolamine ⇌ H+ + Glycerol-3-phosphate + Aminoethanol  (cytosol)
   Genes: 1582__SBML_DOTiSBML_DOT__peg_._1327 or 1582__SBML_DOTiSBML_DOT__peg_._2824 or 1582__SBML_DOTiSBML_DOT__peg_._2963

7. CTP:sn-glycerol-3-phosphate cytidylyltransferase, EC 2.7.7.39
   CTP + Glycerol-3-phosphate → PPi + CDPglycerol  (cytosol)

8. ethanolamine ammonia-lyase (acetaldehyde-forming), EC 4.3.1.7
   Aminoethanol ⇌ NH3 + Acetaldehyde  (cytosol)
   Genes: 1582__SBML_DOTiSBML_DOT__peg_._61

9. ATP:choline phosphotransferase, EC 2.7.1.32
   ATP + Choline ⇌ ADP + H+ + Phosphocholine  (cytosol)
   Genes: 1582__SBML_DOTiSBML_DOT__peg_._590

10. CTP:ethanolamine-phosphate cytidylyltransferase, EC 2.7.7.14
   CTP + Phosphoethanolamine ⇌ PPi + CDPethanolamine  (cytosol)
   Genes: 1582__SBML_DOTiSBML_DOT__peg_._2241